One subsystem of AGORA 1.03 Leuconostoc argentinum KCTC 3773, a genome-scale metabolic model of Leuconostoc argentinum KCTC 3773: 6 reactions and 8 genes.

reaction | equation | compartment | EC | gene rule | PMID
Hydroxymethylglutaryl CoA reductase (ir) | 2 proton + Hydroxymethylglutaryl-CoA + 2 Nicotinamide adenine dinucleotide - reduced → Coenzyme A + (R)-mevalonate + 2 Nicotinamide adenine dinucleotide | cytosol | - | g.28083.CDS.56 | -
Mevalonate Kinase (ATP) Cytosol | ATP + (R)-mevalonate → (R)-5-phosphonatomevalonate(3-) + ADP + proton | cytosol | - | g.28083.CDS.867 or (g.28083.CDS.1436 or g.28083.CDS.954) | -
Phosphomevalonate Kinase, Cytosol | (R)-5-phosphonatomevalonate(3-) + ATP → (R)-5-Diphosphomevalonate + ADP | cytosol | - | g.28083.CDS.199 | -
Diphosphomevalonate Decarboxylase, Cytosol | (R)-5-Diphosphomevalonate + ATP → ADP + carbon dioxide + Isopentenyl diphosphate + hydrogenphosphate | cytosol | - | g.28083.CDS.791 | -
Isopentenyl-Diphosphate D-Isomerase | Isopentenyl diphosphate ⇌ Dimethylallyl diphosphate | cytosol | 5.3.3.2 | g.28083.CDS.76 | -
Hydroxymethylglutaryl CoA synthase | Coenzyme A + proton + Hydroxymethylglutaryl-CoA ⇌ Acetoacetyl-CoA + Acetyl-CoA + Water | cytosol | 2.3.3.10 | g.28083.CDS.143 | -

Subsystem: Squalene and cholesterol synthesis